Riboflavin metabolism in Corynebacterium striatum
Subsystem of 43770.575 (emmamglass/PATHGENN), a genome-scale metabolic model of Corynebacterium striatum. It holds 11 reactions and 11 genes.
The model file names no subsystems; reactions are grouped by the subsystem or pathway that their identifiers have in BiGG, VMH, KEGG or MetaCyc, so a group may be only a fragment of its pathway.
The model names genes by KEGG entries, such as sco:SCO6058. These are probably homologs, not this organism's own genes.

1. 5-Amino-6-(5-Phosphoribitylamino)Uracil:Nadp+ 1'-Oxidoreductase (rxn33143_c), EC 1.1.1.193
   5-Amino-6--5-phosphoribitylaminouracil + NADP <=> 5-Amino-6--5-phosphoribosylaminouracil + NADPH + H+  (cytosol)
   Genes: sco:SCO6058 or cstr:CBE89_07555

2. 5-amino-6-(5-phosphoribitylamino)uracil phosphatase (rxn31834_c), EC 3.1.3.-, 3.1.3.104
   H2O + 5-Amino-6--5-phosphoribitylaminouracil => Phosphate + 4--1-D-Ribitylamino-5-aminouracil  (cytosol)
   Genes: eav:EH197_21455 or erm:EYR00_04730 or bjs:MY9_1214 or actc:CHIBA101_2246

3. 5-amino-6-(D-ribitylamino)uracil butanedionetransferase (rxn32021_c), EC 2.5.1.78
   4--1-D-Ribitylamino-5-aminouracil + 3-4-dihydroxy-2-butanone4-phosphate => 6-7-Dimethyl-8--1-D-ribityllumazine + 2 H2O + Phosphate + H+  (cytosol)
   Genes: cstr:CBE89_07540

4. 6,7-Dimethyl-8-(1-D-ribityl)lumazine:6,7-dimethyl-8-(1-D-ribityl) (rxn32591_c), EC 2.5.1.9
   H+ + 2 6-7-Dimethyl-8--1-D-ribityllumazine => Riboflavin + 4--1-D-Ribitylamino-5-aminouracil  (cytosol)
   Genes: cstr:CBE89_07550

5. ATP:riboflavin 5'-phosphotransferase (rxn32424_c), EC 2.7.1.26
   ATP + Riboflavin <=> ADP + FMN  (cytosol)
   Genes: csp:WM42_2427 or sbr:SY1_23010

6. Fmn Hydrolase (rxn38689_c), EC 3.1.3.-, 3.1.3.102, 3.1.3.2
   H2O + FMN => Riboflavin + Phosphate + H+  (cytosol)
   Genes: eav:EH197_21455 or erm:EYR00_04730

7. ATP:FMN adenylyltransferase (rxn33129_c), EC 2.7.7.2
   ATP + FMN => PPi + FAD  (cytosol)
   Genes: csp:WM42_2427 or sbr:SY1_23010

8. 3,4-Dihydroxy-2-butanone 4-phosphate synthase (rxn32814_c), EC 4.1.99.12
   D-Ribulose5-phosphate => Formate + H+ + 3-4-dihydroxy-2-butanone4-phosphate  (cytosol)
   Genes: cstr:CBE89_07545

9. GTP 7,8-8,9-dihydrolase (diphosphate-forming) (rxn32287_c), EC 3.5.4.25
   3 H2O + GTP => 2,5-Diamino-6-(5'-phosphoribosylamino)-4-pyrimidineone + PPi + Formate + 3 H+  (cytosol)
   Genes: cstr:CBE89_07545

10. 2,5-Diamino-6-hydroxy-4-(5-phosphoribosylamino)-pyrimidine 2-aminohydrolase (rxn32932_c), EC 3.5.4.26
   H2O + H+ + 2,5-Diamino-6-(5'-phosphoribosylamino)-4-pyrimidineone => NH3 + 5-Amino-6--5-phosphoribosylaminouracil  (cytosol)
   Genes: cstr:CBE89_07555

11. Hydroquinone:oxygen oxidoreductase (rxn01699_c), EC 1.14.18.1
   O2 + 2 Quinol => 2 Chinone + 2 H2O  (cytosol)